E. coli iJR904 (bioasp/meneco-pp): genome-scale metabolic model of an organism or community that the file does not name
File 880.sbml in the GitHub repository bioasp/meneco-pp.

The model has 661 reactions, 904 metabolites and 0 genes. Metabolites by compartment: cytosol 618, boundary 143, extraorganism 143.
The model file names no subsystems; reactions are grouped by the subsystem or pathway that their identifiers have in BiGG, VMH, KEGG or MetaCyc, so a group may be only a fragment of its pathway.

Subsystems (reactions, genes):
- Alternate Carbon Metabolism: 80, 0
- Exchange/demand reaction: 79, 0
- Cofactor and Prosthetic Group Biosynthesis: 69, 0
- Transport: 53, 0
- Nucleotide Salvage Pathway: 52, 0
- Transport, extracellular: 49, 0
- Cell Envelope Biosynthesis: 38, 0
- Oxidative Phosphorylation: 26, 0
- Arginine and proline metabolism: 23, 0
- Purine and Pyrimidine Biosynthesis: 14, 0
- Glycolysis / Gluconeogenesis: 13, 0
- Membrane Lipid Metabolism: 12, 0
- Reactions with no subsystem: 12, 0
- Valine, leucine, and isoleucine metabolism: 10, 0
- Threonine and Lysine Metabolism: 10, 0
- Tyrosine, Tryptophan, and Phenylalanine Metabolism: 10, 0
- Lipopolysaccharide Biosynthesis / Recycling: 10, 0
- Citric Acid Cycle: 8, 0
- Methionine Metabolism: 7, 0
- Exchange and demand reactions: 7, 0
- Anaplerotic Reactions: 7, 0
- Pentose phosphate pathway: 6, 0
- Alanine and Aspartate Metabolism: 5, 0
- Histidine metabolism: 5, 0
- Folate Metabolism: 5, 0
- Pyruvate metabolism: 4, 0
- Putative Transporters: 4, 0
- Glycerophospholipid metabolism: 4, 0
- Glycine and Serine Metabolism: 4, 0
- Cysteine Metabolism: 3, 0
- Glyoxylate Metabolism: 3, 0
- ATP-driven transport: 2, 0
- Glutamate metabolism: 2, 0
- Methylglyoxal Metabolism: 2, 0
- Alternate Carbon: 1, 0
- Methionine and cysteine metabolism: 1, 0
- Purine metabolism: 1, 0
- Biomass and maintenance functions: 1, 0
- Alternate Carbon and Nitrogen source, Amines and Polyamines Metabolism: 1, 0
- Sulfite metabolism: 1, 0
- Nitrogen metabolism: 1, 0
- Secondary transporters: 1, 0
- Fatty Acid Metabolism: 1, 0
- Heme synthesis: 1, 0
- Galactose metabolism: 1, 0
- Butanoate metabolism: 1, 0
- Ubiquinone and other terpenoid-quinone biosynthesis: 1, 0
- Propanoate metabolism: 1, 0
- Oxidoreduction of electron transfer metabolites: 1, 0
- ORN transport: 1, 0
- Phenylalanine metabolism: 1, 0
- Peptidoglycan Metabolism: 1, 0
- Purine synthesis: 1, 0
- Fructose and mannose metabolism: 1, 0
- SUCC transport: 1, 0
- FUM transport: 1, 0
- Glycine, serine, alanine, and threonine metabolism: 1, 0